Tyrosine metabolism in Methylocystis bryophila
Subsystem of mbry_add_from_modelseed_1 (xinlia/BuildGEM), a genome-scale metabolic model of Methylocystis bryophila. It holds 14 reactions.
The model file names no subsystems; reactions are grouped by the subsystem or pathway that their identifiers have in BiGG, VMH, KEGG or MetaCyc, so a group may be only a fragment of its pathway.

1. L-tyrosine phenol-lyase (deaminating; pyruvate-forming) (rxn00521_c0), EC 4.1.99.2
   L-Tyrosine + H2O ⇌ Phenol + NH3 + Pyruvate  (cytosol)

2. L-Normetanephrine:oxygen oxidoreductase (deaminating) (copper-containing) (rxn03345_c0), EC 1.4.3.4
   L-Normetanephrine + H2O + O2 → 3-Methoxy-4-hydroxyphenylglycolaldehyde + NH3 + H2O2  (cytosol)

3. 4-[(1R)-2-Amino-1-hydroxyethyl]-1,2-benzenediol:oxygen oxidoreductase(deaminating)(flavin-containing) (rxn01836_c0), EC 1.4.3.4
   Arterenol + H2O + O2 → 3,4-Dihydroxymandelaldehyde + NH3 + H2O2  (cytosol)

4. 3,4-Dihydroxyphenylethyleneglycol:NAD+ oxidoreductase (rxn03333_c0), EC 1.1.1.1
   3,4-Dihydroxyphenylethyleneglycol + NAD ⇌ NADH + H+ + 3,4-Dihydroxymandelaldehyde  (cytosol)

5. L-Metanephrine:oxygen oxidoreductase (deaminating) (flavin-containing) (rxn03346_c0), EC 1.4.3.4
   L-Metanephrine + H2O + O2 → Methanamine + H2O2 + 3-Methoxy-4-hydroxyphenylglycolaldehyde  (cytosol)

6. 4-[(1R)-1-Hydroxy-2-(methylamino)ethyl]-1,2-benzenediol:oxygen oxidoreductase(deaminating)(flavin-containing) (rxn02087_c0), EC 1.4.3.4
   L-Adrenaline + H2O + O2 → H2O2 + Methanamine + 3,4-Dihydroxymandelaldehyde  (cytosol)

7. 3,4-Dihydroxy-L-phenylalanine carboxy-lyase (rxn01499_c0), EC 4.1.1.25, 4.1.1.28
   L-Dopa + H+ → CO2 + Dopamine  (cytosol)

8. 4-(2-Aminoethyl)-1,2-benzenediol:oxygen oxidoreductase(deaminating)(flavin-containing) (rxn02993_c0), EC 1.4.3.21, 1.4.3.4, 1.4.3.6
   Dopamine + H2O + O2 → Protocatechuatealdehyde + NH3 + H2O2  (cytosol)

9. Homogentisate:oxygen 1,2-oxidoreductase (decyclizing) (rxn01825_c0), EC 1.13.11.5
   O2 + Homogentisate → 4-Maleylacetoacetate + H+  (cytosol)

10. 3-fumarylpyruvate fumarylhydrolase (rxn00801_c0), EC 3.7.1.-, 3.7.1.20, 3.7.1.5
   3-Fumarylpyruvate + H2O → Pyruvate + H+ + Fumarate  (cytosol)

11. 4-fumarylacetoacetate fumarylhydrolase (rxn00993_c0), EC 3.7.1.2
   H+ + Fumarate + Acetoacetate → Fumarylacetoacetate + H2O  (cytosol)

12. 3-Methoxytyramine:oxygen oxidoreductase (deaminating) (copper-containing) (rxn03342_c0), EC 1.4.3.4
   3-Methoxytyramine + H2O + O2 → 3-Methoxy-4-hydroxyphenylacetaldehyde + NH3 + H2O2  (cytosol)

13. L-tyrosine carboxy-lyase (tyramine-forming) (rxn00529_c0), EC 4.1.1.25, 4.1.1.28
   H+ + L-Tyrosine → CO2 + Tyramine  (cytosol)

14. Tyramine:oxygen oxidoreductase(deaminating)(flavin-containing) (rxn01715_c0), EC 1.4.3.21, 1.4.3.4, 1.4.3.6
   Tyramine + H2O + O2 → 4-Hydroxyphenylacetaldehyde + NH3 + H2O2  (cytosol)